One subsystem of AGORA2 Clostridium botulinum A str Hall, a genome-scale metabolic model of Clostridium botulinum A str Hall, version 2.01: 13 reactions and 25 genes.

reaction | equation | compartment | EC | gene rule | PMID
N-Acetyl-L-Aspartate Amidohydrolase | N-acetyl-L-aspartate(2-) + H2O → Acetate + L-aspartate | cytosol | 3.5.1.15 | g.1489.peg.187 | -
Argininosuccinate Synthase | L-aspartate + ATP + L-citrulline → AMP + N(omega)-(L-Arginino)succinate + H+ + Diphosphate | cytosol | 6.3.4.5 | 441771.6.2469_23.peg | -
Argininosuccinate Lyase | N(omega)-(L-Arginino)succinate ⇌ L-arginine + Fumarate | cytosol | 4.3.2.1 | 441771.6.2172_25.peg or 441771.6.2468_26.peg | -
Asparagine Synthase (Glutamine-Hydrolysing) | L-aspartate + ATP + L-glutamine + H2O → AMP + L-asparagine + L-glutamate + H+ + Diphosphate | cytosol | 6.3.5.4 | 441771.6.2519_11.peg | -
L-Asparagine Amidohydrolase / Cyanoamino Acid Metabolism / Nitrogen Metabolism Ec:3.5.1.1 Ec:3.5.1.38 | L-asparagine + H2O → L-aspartate + Ammonium | cytosol | 3.5.1.38 | 441771.6.2296_15.peg | -
asparagine synthetase | L-aspartate + ATP + Ammonium → AMP + L-asparagine + H+ + Diphosphate | cytosol | 6.3.1.1 | 441771.6.1464.peg | -
L-aspartate 4-carboxy-lyase (L-alanine-forming) | L-aspartate + H+ ⇌ L-alanine + CO2 | cytosol | 4.1.1.12 | 441771.6.1136.peg | -
Alanine glyoxylate aminotransferase (irreversible) | L-alanine + glyoxylate → Glycine + Pyruvate | cytosol | 2.6.1.44 | g.1489.peg.100 or g.1489.peg.584 | -
L-alanine dehydrogenase | L-alanine + H2O + NAD+ → H+ + NADH + Ammonium + Pyruvate | cytosol | 1.4.1.1 | 441771.6.519.peg | -
Alanine Racemase | L-alanine ⇌ D-alanine | cytosol | 5.1.1.1 | 441771.6.274.peg or 441771.6.1618.peg or 441771.6.3217.peg | -
D-alanine--D-alanine ligase (EC 6.3.2.4) | 2 D-alanine + ATP → ADP + D-Alanyl-D-alanine + H+ + phosphate | cytosol | 6.3.2.4 | - | -
L-aspartase | L-aspartate → Fumarate + Ammonium | cytosol | 4.3.1.1 | 441771.4.peg.1541 or 441771.4.peg.2099 or 441771.4.peg.3044 | -
Aspartate Transaminase | 2-Oxoglutarate + L-aspartate ⇌ L-glutamate + Oxaloacetate | cytosol | 2.6.1.1 | 441771.6.1055.peg or 441771.6.1894.peg or 441771.6.1912.peg or 441771.6.2057.peg or 441771.6.2175.peg or 441771.6.237.peg or 441771.6.2897.peg or 441771.6.995.peg | -

Genes: g.1489.peg.100, g.1489.peg.584, 441771.6.519.peg, 441771.6.274.peg, 441771.6.1618.peg, 441771.6.3217.peg, 441771.6.2172_25.peg, 441771.6.2468_26.peg, 441771.6.2469_23.peg, 441771.6.2519_11.peg, 441771.6.1464.peg, 441771.6.1136.peg, 441771.4.peg.1541, 441771.4.peg.2099, 441771.4.peg.3044, 441771.6.1055.peg, 441771.6.1894.peg, 441771.6.1912.peg, 441771.6.2057.peg, 441771.6.2175.peg, 441771.6.237.peg, 441771.6.2897.peg, 441771.6.995.peg, g.1489.peg.187, 441771.6.2296_15.peg

Subsystem: Alanine and aspartate metabolism